Cardiolipin Biosynthesis CL(i-12:0/i-22:0/a-13:0/i-20:0) (SMP0054326, PW055234)

Organism: Homo sapiens
Category: Disease

Description
Cardiolipin (CL) is an important component of the inner mitochondrial membrane where it constitutes about 20% of the total lipid composition. It is essential for the optimal function of numerous enzymes that are involved in mitochondrial energy metabolism. (Wikipedia) Cardiolipin biosynthesis occurs mainly in the mitochondria, but there also exists an alternative synthesis route for CDP-diacylglycerol that takes place in the endoplasmic reticulum. This second route may supplement this pathway. All membrane-localized enzymes are coloured dark green in the image. First, dihydroxyacetone phosphate (or glycerone phosphate) from glycolysis is used by the cytosolic enzyme glycerol-3-phosphate dehydrogenase [NAD(+)] to synthesize sn-glycerol 3-phosphate. Second, the mitochondrial outer membrane enzyme glycerol-3-phosphate acyltransferase esterifies an acyl-group to the sn-1 position of sn-glycerol 3-phosphate to form 1-acyl-sn-glycerol 3-phosphate (lysophosphatidic acid or LPA). Third, the enzyme 1-acyl-sn-glycerol-3-phosphate acyltransferase converts LPA into phosphatidic acid (PA or 1,2-diacyl-sn-glycerol 3-phosphate) by esterifying an acyl-group to the sn-2 position of the glycerol backbone. PA is then transferred to the inner mitochondrial membrane to continue cardiolipin synthesis. Fourth, magnesium-dependent phosphatidate cytidylyltransferase catalyzes the conversion of PA into CDP-diacylglycerol. Fifth, CDP-diacylglycerol--glycerol-3-phosphate 3-phosphatidyltransferase synthesizes phosphatidylglycerophosphate (PGP). Sixth, phosphatidylglycerophosphatase and protein-tyrosine phosphatase dephosphorylates PGP to form phosphatidylglycerol (PG). Last, cardiolipin synthase catalyzes the synthesis of cardiolipin by transferring a phosphatidyl group from a second CDP-diacylglycerol to PG. It requires a divalent metal cation cofactor. Newly synthesized cardiolipins undergo remodeling, a process carried out by the enzyme tafazzin. A mutated tafazzin gene disrupts this post-synthetic remodeling and causes Barth syndrome (BTHS), an X-linked human disease (PMID: 16973164). BTHS patients seem to lack acyl specificity and consequently, many potential cardiolipin species can exist (PMID: 16226238).

Steps
1. NADH + Dihydroxyacetone phosphate + Hydrogen Ion => NAD + Glycerol 3-phosphate; enzyme: Glycerol-3-phosphate dehydrogenase [NAD(+)], cytoplasmic (GPD1)
2. Isododecanoyl-CoA + Glycerol 3-phosphate => Coenzyme A + LPA(i-12:0/0:0); enzyme: Glycerol-3-phosphate acyltransferase 1, mitochondrial (GPAM)
3. LPA(i-12:0/0:0) + Isodocosanoyl-CoA => Coenzyme A + PA(i-12:0/i-22:0); enzyme: 1-acyl-sn-glycerol-3-phosphate acyltransferase epsilon (AGPAT5)
4. PA(i-12:0/i-22:0) + Cytidine triphosphate => CDP-DG(i-12:0/i-22:0) + Pyrophosphate; enzyme: Phosphatidate cytidylyltransferase 2 (CDS2); EC 2.7.7.41
5. CDP-DG(i-12:0/i-22:0) + Glycerol 3-phosphate => Cytidine monophosphate + PGP(i-12:0/i-22:0); enzyme: CDP-diacylglycerol--glycerol-3-phosphate 3-phosphatidyltransferase, mitochondrial (PGS1); EC 2.7.8.5
6. Water + PGP(i-12:0/i-22:0) => PG(i-12:0/i-22:0) + Phosphate; enzyme: Phosphatidylglycerophosphatase and protein-tyrosine phosphatase 1 (PTPMT1)
7. PG(i-12:0/i-22:0) + CDP-DG(a-13:0/i-20:0) => Cytidine monophosphate + CL(i-12:0/i-22:0/a-13:0/i-20:0); enzyme: Cardiolipin synthase (CRLS1)

Linked pathways
Glycolysis via Dihydroxyacetone phosphate

Proteins
Phosphatidate cytidylyltransferase 2 (CDS2, O95674); Cardiolipin synthase (CRLS1, Q9UJA2); CDP-diacylglycerol--glycerol-3-phosphate 3-phosphatidyltransferase, mitochondrial (PGS1, Q32NB8); Glycerol-3-phosphate acyltransferase 1, mitochondrial (GPAM, Q9HCL2); Glycerol-3-phosphate dehydrogenase [NAD(+)], cytoplasmic (GPD1, P21695); Phosphatidylglycerophosphatase and protein-tyrosine phosphatase 1 (PTPMT1, Q8WUK0); 1-acyl-sn-glycerol-3-phosphate acyltransferase epsilon (AGPAT5, Q9NUQ2)

Metabolites
CDP-DG(a-13:0/i-20:0); CDP-DG(i-12:0/i-22:0); CL(i-12:0/i-22:0/a-13:0/i-20:0); Coenzyme A; Cytidine monophosphate; Cytidine triphosphate; Dihydroxyacetone phosphate; Glycerol 3-phosphate; Hydrogen Ion; Isodocosanoyl-CoA; Isododecanoyl-CoA; LPA(i-12:0/0:0); NAD; NADH; PA(i-12:0/i-22:0); PG(i-12:0/i-22:0); PGP(i-12:0/i-22:0); Phosphate; Pyrophosphate; Water

References
PMID 16678169, PMID 21173190, PMID 22409430, PMID 18238778, PMID 16460752, PMID 24549054, PMID 7772607, PMID 14702039, PMID 17974005